B_ovatus (behzadk/ParaGEM): Cysteine Metabolism
Organism: an organism or community that the file does not name
9 reactions and 17 genes.
The model file names no subsystems; reactions are grouped by the subsystem or pathway that their identifiers have in BiGG, VMH, KEGG or MetaCyc, so a group may be only a fragment of its pathway.

1. Alanyl aminopeptidase (cys-gly) (AMPTASECG), EC 3.4.13.18
   Cys-Gly + H2O → L-Cysteine + Glycine  (cytosol)
   Genes: EDO09974_1

2. Cysteine Desulfhydrase (CYSDS), EC 4.4.1.8
   L-Cysteine + H2O → Hydrogen sulfide + Ammonium + Pyruvate  (cytosol)
   Genes: EDO09845_1

3. Cysteine synthase (CYSS), EC 2.5.1.65
   O-Acetyl-L-serine + Hydrogen sulfide → Acetate + L-Cysteine + H+  (cytosol)
   Genes: EDO09677_1 or EDO10215_1 or EDO11561_1

4. Cysteine transaminase (CYSTA), EC 2.6.1.3
   2-Oxoglutarate + L-Cysteine ⇌ L-Glutamate + Mercaptopyruvate  (cytosol)
   Genes: EDO13162_1

5. Sulfate adenyltransferase (SADT2), EC 2.7.7.4
   ATP + GTP + H2O + Sulfate → Adenosine 5'-phosphosulfate + GDP + Phosphate + Diphosphate  (cytosol)
   Genes: EDO13297_1 or (EDO12626_1 and EDO12627_1)

6. Adenylyl-sulfate kinase (ADSK), EC 2.7.1.25
   Adenosine 5'-phosphosulfate + ATP → ADP + H+ + 3'-Phosphoadenylyl sulfate  (cytosol)
   Genes: EDO10284_1 or EDO12625_1

7. Phosphoadenylyl-sulfate reductase (thioredoxin) (PAPSR), EC 1.8.4.8
   3'-Phosphoadenylyl sulfate + Reduced thioredoxin → 2 H+ + Adenosine 3',5'-bisphosphate + Sulfite + Oxidized thioredoxin  (cytosol)
   Genes: EDO10620_1 or EDO11231_1 or EDO13886_1

8. 3',5'-bisphosphate nucleotidase (BPNT), EC 3.1.3.7
   H2O + Adenosine 3',5'-bisphosphate → AMP + Phosphate  (cytosol)
   Genes: EDO08965_1 or EDO12623_1

9. Serine O-acetyltransferase (SERAT), EC 2.3.1.30
   Acetyl-CoA + L-Serine ⇌ O-Acetyl-L-serine + CoA  (cytosol)
   Genes: EDO12848_1

Genes: EDO10284_1, EDO12625_1, EDO09974_1, EDO08965_1, EDO12623_1, EDO09845_1, EDO09677_1, EDO10215_1, EDO11561_1, EDO13162_1, EDO10620_1, EDO11231_1, EDO13886_1, EDO13297_1, EDO12626_1, EDO12627_1, EDO12848_1